One subsystem of MEint283_SEED_model (celawson87/reverseEcology), a genome-scale metabolic model of an organism or community that the file does not name: 3 reactions and 3 genes.
The model file names no subsystems; reactions are grouped by the subsystem or pathway that their identifiers have in BiGG, VMH, KEGG or MetaCyc, so a group may be only a fragment of its pathway.

- 2-Oxoglutarate + L-Tyrosine <=> p-hydroxyphenylpyruvate + L-Glutamate in the cytosol_0. L-Tyrosine:2-oxoglutarate aminotransferase (EC 2.6.1.5), encoded by kb|g.261688.CDS.606 and unknown gene.
- Succinylbenzoate + H+ + ATP + CoA => AMP + Succinylbenzoyl-CoA + PPi in the cytosol_0. O-Succinylbenzoate:CoA ligase (AMP-forming) (EC 6.2.1.26), encoded by kb|g.261688.CDS.658.
- H+ + Succinylbenzoyl-CoA => H2O + 1,4-Dihydroxy-2-naphthoyl-CoA in the cytosol_0. rxn05024 (EC 4.1.3.36), encoded by kb|g.261688.CDS.657.

Genes: kb|g.261688.CDS.606, kb|g.261688.CDS.657, kb|g.261688.CDS.658

Subsystem: Ubiquinone and other terpenoid-quinone biosynthesis